Arachidonic acid metabolism in Marivirga tractuosa (strain ATCC 23168 / DSM 4126 / NBRC 15989 / NCIMB 1408 / VKM B-1430 / H-43)
Subsystem of Path2Models BMID000000140494, a genome-scale metabolic model of Marivirga tractuosa (strain ATCC 23168 / DSM 4126 / NBRC 15989 / NCIMB 1408 / VKM B-1430 / H-43). It holds 3 reactions and 4 genes.
The model assigns no subsystems; reactions are grouped by the KEGG pathway of their KEGG reaction, so a group may be only a fragment of its pathway. Arrows are two-way because the pipeline did not curate directions.

- 15(S)-HPETE(1-) + 2 glutathione <=> glutathione disulfide(2-) + H2O + 15(S)-HETE(1-) in the intracellular. Glutathione: 15-HPETE oxidoreductase (EC 1.11.1.9), encoded by Ftrac_0469 or Ftrac_3240.
- 2 glutathione + 5(S)-HPTE <=> glutathione disulfide(2-) + H2O + 5-hydroxy-6E,8Z,11Z,14Z-icosatetraenoate in the intracellular. Glutathione: 5-HPETE oxidoreductase (EC 1.11.1.9), encoded by Ftrac_0469 or Ftrac_3240.
- H(+) + an L-amino acid + leukotriene C4 <=> 5-L-glutamyl amino acid + leukotriene D4 in the intracellular. (5-Glutamyl)-peptide:amino-acid 5-glutamyltransferase (EC 2.3.2.2), encoded by Ftrac_1333 or MetaCyc_GI2X_1353_MONOMER.